One subsystem of Listeria_monocytogenes_J0161_SEED_model (yw595/SEED), a genome-scale metabolic model of Listeria monocytogenes J0161: 9 reactions and 11 genes.

1. ADPribose ribophosphohydrolase, EC 3.6.1.13
   H2O + ADPribose → AMP + ribose-5-phosphate  (cytosol)
   Genes: (peg.174) or (peg.933)

2. L-aspartate oxidase, EC 1.4.3.16
   O2 + L-Aspartate → H2O2 + H+ + Iminoaspartate  (cytosol)
   Genes: peg.235

3. quinolinate synthase, EC 2.5.1.72
   Glycerone-phosphate + Iminoaspartate → 2 H2O + Phosphate + H+ + Quinolinate  (cytosol)
   Genes: (peg.237) or (peg.238)

4. Nicotinate-nucleotide:pyrophosphate phosphoribosyltransferase, EC 2.4.2.19
   2 H+ + PRPP + Quinolinate → CO2 + PPi + Nicotinate ribonucleotide  (cytosol)
   Genes: peg.236

5. Nicotinate D-ribonucleotide:pyrophosphate phosphoribosyltransferase, EC 2.4.2.11
   PPi + Nicotinate ribonucleotide ⇌ H+ + PRPP + Niacin  (cytosol)
   Genes: peg.2467

6. ATP:nicotinamide-nucleotide adenylyltransferase, EC 2.7.7.18
   ATP + Nicotinate ribonucleotide ⇌ PPi + Deamido-NAD  (cytosol)
   Genes: peg.1236

7. Deamino-NAD+:ammonia ligase (AMP-forming), EC 6.3.1.5, 6.3.5.1
   ATP + NH3 + Deamido-NAD → NAD + PPi + AMP  (cytosol)
   Genes: peg.2466

8. ATP:NAD+ 2'-phosphotransferase, EC 2.7.1.23
   ATP + NAD ⇌ NADP + ADP  (cytosol)
   Genes: peg.566

9. Nicotinamide amidohydrolase, EC 3.5.1.19, 3.5.1.4
   H2O + Nicotinamide → NH3 + Niacin  (cytosol)
   Genes: peg.912

Subsystem: NAD and NADP cofactor biosynthesis global